adenosylcobinamide-GDP salvage from cobinamide I in an organism or community that the file does not name
Subsystem of metaCycRxns (SysBioChalmers/RAVEN), a genome-scale metabolic model of an organism or community that the file does not name. It holds 5 reactions.

- 2 ATP + 2 [corrinoid adenosyltranferase]-cob(I)inamide => 2 Adenosyl cobinamide + 2 RH + 2 Triphosphate. RXN-19343, no gene assigned.
- Adenosyl cobinamide + ATP => Adenosyl cobinamide phosphate + ADP + H+. Adenosyl cobinamide kinase (EC 2.7.1.156), no gene assigned.
- Adenosyl cobinamide phosphate + GTP + H+ => Adenosylcobinamide-GDP + PPi. Adenosyl cobinamide phosphate guanyltransferase (EC 2.7.7.62), no gene assigned.
- Cbi(II) + RH => [corrinoid adenosyltranferase]-cob(II)inamide. RXN-19342, no gene assigned.
- 2 [corrinoid adenosyltranferase]-cob(II)inamide + Reduced-Flavoproteins => 2 [corrinoid adenosyltranferase]-cob(I)inamide + Oxidized-Flavoproteins + 2 H+. RXN-19338, no gene assigned.